# Chloroalkane and chloroalkene degradation - Microbacterium sp. CGR1
KEGG pathway mim00625
Organism: Microbacterium sp. CGR1 (Prokaryotes > Bacteria > Actinomycetota > Microbacterium)
Genes are placed on KEGG's reference pathway by orthology. The organism may not use every step.
Class: Metabolism > Xenobiotics biodegradation and metabolism

Reactions
Chloroacetaldehyde => Chloroacetic acid. Chloroacetaldehyde + NAD+ + H2O <=> Chloroacetic acid + NADH + H+ (R05286, EC 1.2.1.3). Catalysed by aldehyde dehydrogenase (NAD+): AKG07_05785.
trans-3-Chloro-2-propene-1-ol => trans-3-Chloroallyl aldehyde. trans-3-Chloro-2-propene-1-ol + NAD+ <=> trans-3-Chloroallyl aldehyde + NADH + H+ (R05233, EC 1.1.1.1). Catalysed by alcohol dehydrogenase, propanol-preferring: AKG07_14110.
trans-3-Chloroallyl aldehyde => trans-3-Chloroacrylic acid. trans-3-Chloroallyl aldehyde + H2O <=> trans-3-Chloroacrylic acid + 2 H+ (R05237, EC 1.2.1.3). Catalysed by aldehyde dehydrogenase (NAD+): AKG07_05785.
cis-3-Chloro-2-propene-1-ol => cis-3-Chloroallyl aldehyde. cis-3-Chloro-2-propene-1-ol + NAD+ <=> cis-3-Chloroallyl aldehyde + NADH + H+ (R05234, EC 1.1.1.1). Catalysed by alcohol dehydrogenase, propanol-preferring: AKG07_14110.
cis-3-Chloroallyl aldehyde => cis-3-Chloroacrylic acid. cis-3-Chloroallyl aldehyde + H2O <=> cis-3-Chloroacrylic acid + 2 H+ (R05238, EC 1.2.1.3). Catalysed by aldehyde dehydrogenase (NAD+): AKG07_05785.
